One subsystem of AGORA2 Bacteroides xylanisolvens CL03T12C04, a genome-scale metabolic model of Bacteroides xylanisolvens CL03T12C04, version 2.01: 4 reactions and 5 genes.

reaction | equation | compartment | EC | gene rule | PMID
Retinol Dehydrogenase (All-Trans) | NAD+ + All-trans-Retinol <=> H+ + NADH + All-trans-Retinal | cytosol | 1.1.1.1, 1.1.1.105 | INE92_RS08880 or HMPREF1074_RS20485 | -
Retinol Isomerase (11-Cis) | All-trans-Retinol <=> 11-cis-retinol | cytosol | 5.2.1.7 | tpiA | -
Long-Chain-Alcohol O-Fatty-Acyltransferase | Palmitoyl-CoA (n-C16:0CoA) + 11-cis-retinol <=> 11-Cis-Retinyl-Palmitate + CoA | cytosol | 2.3.1.75, 2.3.1.76, 2.3.1.135 | WP_008024419.1 or HMPREF1074_RS07780 | -
Acyl-CoA:retinol O-acyltransferase | Acyl coenzyme A + All-trans-Retinol <=> Retinyl Ester + CoA + H+ | cytosol | - | HMPREF1074_RS07780 or WP_008024419.1 | -

Subsystem: Vitamin A metabolism